Model Exported from COBRA Toolbox (hongzhonglu/yeast_GEM_multi_omics_analysis): Transport [erm, gm]
Organism: Saccharomyces cerevisiae S288C
41 reactions and 3 genes.

1. diglyceride (1-16:0, 2-16:1) transport, ER membrane-Golgi membrane (r_3789)
   diglyceride (1-16:0, 2-16:1) (s_2967) <-> diglyceride (1-16:0, 2-16:1) (s_2996)  (cytoplasm)

2. diglyceride (1-16:1, 2-16:1) transport, ER membrane-Golgi membrane (r_3790)
   diglyceride (1-16:1, 2-16:1) (s_2969) <-> diglyceride (1-16:1, 2-16:1) (s_3000)  (cytoplasm)

3. diglyceride (1-18:0, 2-16:1) transport, ER membrane-Golgi membrane (r_3791)
   diglyceride (1-18:0, 2-16:1) (s_2971) <-> diglyceride (1-18:0, 2-16:1) (s_3004)  (cytoplasm)

4. diglyceride (1-18:1, 2-16:1) transport, ER membrane-Golgi membrane (r_3792)
   diglyceride (1-18:1, 2-16:1) (s_2973) <-> diglyceride (1-18:1, 2-16:1) (s_3008)  (cytoplasm)

5. diglyceride (1-16:0, 2-18:1) transport, ER membrane-Golgi membrane (r_3793)
   diglyceride (1-16:0, 2-18:1) (s_2968) <-> diglyceride (1-16:0, 2-18:1) (s_2998)  (cytoplasm)

6. diglyceride (1-16:1, 2-18:1) transport, ER membrane-Golgi membrane (r_3794)
   diglyceride (1-16:1, 2-18:1) (s_2970) <-> diglyceride (1-16:1, 2-18:1) (s_3002)  (cytoplasm)

7. diglyceride (1-18:0, 2-18:1) transport, ER membrane-Golgi membrane (r_3795)
   diglyceride (1-18:0, 2-18:1) (s_2972) <-> diglyceride (1-18:0, 2-18:1) (s_3006)  (cytoplasm)

8. diglyceride (1-18:1, 2-18:1) transport, ER membrane-Golgi membrane (r_3796)
   diglyceride (1-18:1, 2-18:1) (s_2974) <-> diglyceride (1-18:1, 2-18:1) (s_3010)  (cytoplasm)

9. phosphatidate (1-16:0, 2-16:1) transport, ER membrane-Golgi membrane (r_3797)
   phosphatidate (1-16:0, 2-16:1) (s_2954) <-> phosphatidate (1-16:0, 2-16:1) (s_2993)  (cytoplasm)

10. phosphatidate (1-16:1, 2-16:1) transport, ER membrane-Golgi membrane (r_3798)
   phosphatidate (1-16:1, 2-16:1) (s_2956) <-> phosphatidate (1-16:1, 2-16:1) (s_2999)  (cytoplasm)

11. phosphatidate (1-18:0, 2-16:1) transport, ER membrane-Golgi membrane (r_3799)
   phosphatidate (1-18:0, 2-16:1) (s_2958) <-> phosphatidate (1-18:0, 2-16:1) (s_3003)  (cytoplasm)

12. phosphatidate (1-18:1, 2-16:1) transport, ER membrane-Golgi membrane (r_3800)
   phosphatidate (1-18:1, 2-16:1) (s_2960) <-> phosphatidate (1-18:1, 2-16:1) (s_3007)  (cytoplasm)

13. phosphatidate (1-16:0, 2-18:1) transport, ER membrane-Golgi membrane (r_3801)
   phosphatidate (1-16:0, 2-18:1) (s_2955) <-> phosphatidate (1-16:0, 2-18:1) (s_2997)  (cytoplasm)

14. phosphatidate (1-16:1, 2-18:1) transport, ER membrane-Golgi membrane (r_3802)
   phosphatidate (1-16:1, 2-18:1) (s_2957) <-> phosphatidate (1-16:1, 2-18:1) (s_3001)  (cytoplasm)

15. phosphatidate (1-18:0, 2-18:1) transport, ER membrane-Golgi membrane (r_3803)
   phosphatidate (1-18:0, 2-18:1) (s_2959) <-> phosphatidate (1-18:0, 2-18:1) (s_3005)  (cytoplasm)

16. phosphatidate (1-18:1, 2-18:1) transport, ER membrane-Golgi membrane (r_3804)
   phosphatidate (1-18:1, 2-18:1) (s_2961) <-> phosphatidate (1-18:1, 2-18:1) (s_3009)  (cytoplasm)

17. 1-phosphatidyl-1D-myo-inositol (1-16:0, 2-16:1) transport, ER membrane-Golgi membrane (r_3805)
   1-phosphatidyl-1D-myo-inositol (1-16:0, 2-16:1) (s_3118) <-> 1-phosphatidyl-1D-myo-inositol (1-16:0, 2-16:1) (s_3358)  (cytoplasm)

18. 1-phosphatidyl-1D-myo-inositol (1-16:1, 2-16:1) transport, ER membrane-Golgi membrane (r_3806)
   1-phosphatidyl-1D-myo-inositol (1-16:1, 2-16:1) (s_3119) <-> 1-phosphatidyl-1D-myo-inositol (1-16:1, 2-16:1) (s_3362)  (cytoplasm)

19. 1-phosphatidyl-1D-myo-inositol (1-18:0, 2-16:1) transport, ER membrane-Golgi membrane (r_3807)
   1-phosphatidyl-1D-myo-inositol (1-18:0, 2-16:1) (s_3120) <-> 1-phosphatidyl-1D-myo-inositol (1-18:0, 2-16:1) (s_3364)  (cytoplasm)

20. 1-phosphatidyl-1D-myo-inositol (1-18:1, 2-16:1) transport, ER membrane-Golgi membrane (r_3808)
   1-phosphatidyl-1D-myo-inositol (1-18:1, 2-16:1) (s_3121) <-> 1-phosphatidyl-1D-myo-inositol (1-18:1, 2-16:1) (s_3366)  (cytoplasm)

21. 1-phosphatidyl-1D-myo-inositol (1-16:0, 2-18:1) transport, ER membrane-Golgi membrane (r_3809)
   1-phosphatidyl-1D-myo-inositol (1-16:0, 2-18:1) (s_3122) <-> 1-phosphatidyl-1D-myo-inositol (1-16:0, 2-18:1) (s_3368)  (cytoplasm)

22. 1-phosphatidyl-1D-myo-inositol (1-16:1, 2-18:1) transport, ER membrane-Golgi membrane (r_3810)
   1-phosphatidyl-1D-myo-inositol (1-16:1, 2-18:1) (s_3123) <-> 1-phosphatidyl-1D-myo-inositol (1-16:1, 2-18:1) (s_3370)  (cytoplasm)

23. 1-phosphatidyl-1D-myo-inositol (1-18:0, 2-18:1) transport, ER membrane-Golgi membrane (r_3811)
   1-phosphatidyl-1D-myo-inositol (1-18:0, 2-18:1) (s_3124) <-> 1-phosphatidyl-1D-myo-inositol (1-18:0, 2-18:1) (s_3372)  (cytoplasm)

24. 1-phosphatidyl-1D-myo-inositol (1-18:1, 2-18:1) transport, ER membrane-Golgi membrane (r_3812)
   1-phosphatidyl-1D-myo-inositol (1-18:1, 2-18:1) (s_3125) <-> 1-phosphatidyl-1D-myo-inositol (1-18:1, 2-18:1) (s_3374)  (cytoplasm)

25. phosphatidyl-L-serine (1-16:0, 2-16:1) transport, ER membrane-Golgi membrane (r_3813)
   phosphatidyl-L-serine (1-16:0, 2-16:1) (s_3109) <-> phosphatidyl-L-serine (1-16:0, 2-16:1) (s_3145)  (cytoplasm)
   Genes: NEO1 or DNF3

26. phosphatidyl-L-serine (1-16:1, 2-16:1) transport, ER membrane-Golgi membrane (r_3814)
   phosphatidyl-L-serine (1-16:1, 2-16:1) (s_3110) <-> phosphatidyl-L-serine (1-16:1, 2-16:1) (s_3149)  (cytoplasm)
   Genes: NEO1 or DNF3

27. phosphatidyl-L-serine (1-18:0, 2-16:1) transport, ER membrane-Golgi membrane (r_3815)
   phosphatidyl-L-serine (1-18:0, 2-16:1) (s_3111) <-> phosphatidyl-L-serine (1-18:0, 2-16:1) (s_3151)  (cytoplasm)
   Genes: NEO1 or DNF3

28. phosphatidyl-L-serine (1-18:1, 2-16:1) transport, ER membrane-Golgi membrane (r_3816)
   phosphatidyl-L-serine (1-18:1, 2-16:1) (s_3112) <-> phosphatidyl-L-serine (1-18:1, 2-16:1) (s_3153)  (cytoplasm)
   Genes: NEO1 or DNF3

29. phosphatidyl-L-serine (1-16:0, 2-18:1) transport, ER membrane-Golgi membrane (r_3817)
   phosphatidyl-L-serine (1-16:0, 2-18:1) (s_3113) <-> phosphatidyl-L-serine (1-16:0, 2-18:1) (s_3155)  (cytoplasm)
   Genes: NEO1 or DNF3

30. phosphatidyl-L-serine (1-16:1, 2-18:1) transport, ER membrane-Golgi membrane (r_3818)
   phosphatidyl-L-serine (1-16:1, 2-18:1) (s_3114) <-> phosphatidyl-L-serine (1-16:1, 2-18:1) (s_3157)  (cytoplasm)
   Genes: NEO1 or DNF3

31. phosphatidyl-L-serine (1-18:0, 2-18:1) transport, ER membrane-Golgi membrane (r_3819)
   phosphatidyl-L-serine (1-18:0, 2-18:1) (s_3115) <-> phosphatidyl-L-serine (1-18:0, 2-18:1) (s_3159)  (cytoplasm)
   Genes: NEO1 or DNF3

32. phosphatidyl-L-serine (1-18:1, 2-18:1) transport, ER membrane-Golgi membrane (r_3820)
   phosphatidyl-L-serine (1-18:1, 2-18:1) (s_3116) <-> phosphatidyl-L-serine (1-18:1, 2-18:1) (s_3161)  (cytoplasm)
   Genes: NEO1 or DNF3

33. phosphatidylethanolamine (1-16:0, 2-16:1) transport, Golgi membrane-ER membrane (r_3821)
   phosphatidylethanolamine (1-16:0, 2-16:1) (s_3148) <-> phosphatidylethanolamine (1-16:0, 2-16:1) (s_3181)  (cytoplasm)
   Genes: DRS2

34. phosphatidylethanolamine (1-16:1, 2-16:1) transport, Golgi membrane-ER membrane (r_3822)
   phosphatidylethanolamine (1-16:1, 2-16:1) (s_3150) <-> phosphatidylethanolamine (1-16:1, 2-16:1) (s_3185)  (cytoplasm)
   Genes: DRS2

35. phosphatidylethanolamine (1-18:0, 2-16:1) transport, Golgi membrane-ER membrane (r_3823)
   phosphatidylethanolamine (1-18:0, 2-16:1) (s_3152) <-> phosphatidylethanolamine (1-18:0, 2-16:1) (s_3187)  (cytoplasm)
   Genes: DRS2

36. phosphatidylethanolamine (1-18:1, 2-16:1) transport, Golgi membrane-ER membrane (r_3824)
   phosphatidylethanolamine (1-18:1, 2-16:1) (s_3154) <-> phosphatidylethanolamine (1-18:1, 2-16:1) (s_3189)  (cytoplasm)
   Genes: DRS2

37. phosphatidylethanolamine (1-16:0, 2-18:1) transport, Golgi membrane-ER membrane (r_3825)
   phosphatidylethanolamine (1-16:0, 2-18:1) (s_3156) <-> phosphatidylethanolamine (1-16:0, 2-18:1) (s_3191)  (cytoplasm)
   Genes: DRS2

38. phosphatidylethanolamine (1-16:1, 2-18:1) transport, Golgi membrane-ER membrane (r_3826)
   phosphatidylethanolamine (1-16:1, 2-18:1) (s_3158) <-> phosphatidylethanolamine (1-16:1, 2-18:1) (s_3193)  (cytoplasm)
   Genes: DRS2

39. phosphatidylethanolamine (1-18:0, 2-18:1) transport, Golgi membrane-ER membrane (r_3827)
   phosphatidylethanolamine (1-18:0, 2-18:1) (s_3160) <-> phosphatidylethanolamine (1-18:0, 2-18:1) (s_3195)  (cytoplasm)
   Genes: DRS2

40. phosphatidylethanolamine (1-18:1, 2-18:1) transport, Golgi membrane-ER membrane (r_3828)
   phosphatidylethanolamine (1-18:1, 2-18:1) (s_3162) <-> phosphatidylethanolamine (1-18:1, 2-18:1) (s_3197)  (cytoplasm)
   Genes: DRS2

41. Probable phospholipid-transporting ATPase DNF3 (EC 3.6.3.1) (Aminophospholipid translocase) (APT) (Phospholipid translocase) (PLT) (r_4308)
   H2O + ATP + phospholipid -> H+ + phosphate + phospholipid + ADP  (cytoplasm)
   Genes: DNF3
   Note: added after new annotation (PR #142)

Genes: NEO1, DNF3, DRS2